bc1010 (lanl/metconsin): Glycerophospholipid metabolism
Organism: an organism or community that the file does not name
9 reactions and 1 gene.
The model file names no subsystems; reactions are grouped by the subsystem or pathway that their identifiers have in BiGG, VMH, KEGG or MetaCyc, so a group may be only a fragment of its pathway.

reaction | equation | compartment | EC | gene rule | PMID
glycerol-3-phosphate acyltransferase (C12:0) | Glycerol-3-phosphate + Dodecanoyl-ACP -> ACP + 1-dodecanoyl-sn-glycerol 3-phosphate | cytosol | 2.3.1.15 | PFGKMDMB_00362 | -
glycerol-3-phosphate acyltransferase (C14:1) | 2 H+ + Glycerol-3-phosphate + Tetradecenoyl-ACP -> ACP + 1-tetradec-7-enoyl-sn-glycerol 3-phosphate | cytosol | 2.3.1.15 | PFGKMDMB_00362 | -
glycerol-3-phosphate acyltransferase (C16:0) | 2 H+ + Glycerol-3-phosphate + Palmitoyl-ACP -> ACP + 1-hexadecanoyl-sn-glycerol 3-phosphate | cytosol | 2.3.1.15 | PFGKMDMB_00362 | -
diacylglycerol kinase (n-C18:0) | ATP + 1,2-Diacyl-sn-glycerol dioctadecanoyl -> 1,2-dioctadecanoyl-sn-glycerol 3-phosphate + ADP | cytosol | 2.7.1.107 | - | -
CDP-Diacylglycerol pyrophostatase (n-C18:0) | CMP + 1,2-dioctadecanoyl-sn-glycerol 3-phosphate + H+ -> H2O + CDP-1,2-dioctadecanoylglycerol | cytosol | 3.6.1.26 | - | -
Phosphatidylserine syntase (n-C18:0) | L-Serine + CDP-1,2-dioctadecanoylglycerol -> 2 H+ + phosphatidylserine dioctadecanoyl + CMP | cytosol | 2.7.8.8 | - | -
Phosphatidylserine decarboxylase (n-C18:0) | phosphatidylserine dioctadecanoyl + 2 H+ -> phosphatidylethanolamine dioctadecanoyl + CO2 | cytosol | 4.1.1.65 | - | -
cardiolipin hydrolase (periplasm, n-C18:0) | Phosphatidylglycerol dioctadecanoyl + 1,2-dioctadecanoyl-sn-glycerol 3-phosphate -> H2O + cardiolipin tetraoctadecanoyl | cytosol | - | - | -
cardiolipin synthase (periplasmic, n-C18:0) | Glycerol + cardiolipin tetraoctadecanoyl -> 2 Phosphatidylglycerol dioctadecanoyl | cytosol | - | - | -